One subsystem of EMBL GEMs Clostridium ihumii AP5, a genome-scale metabolic model of Clostridium ihumii AP5: 14 reactions and 16 genes.
The model file names no subsystems; reactions are grouped by the subsystem or pathway that their identifiers have in BiGG, VMH, KEGG or MetaCyc, so a group may be only a fragment of its pathway.

1. 3-deoxy-D-arabino-heptulosonate 7-phosphate synthetase, EC 2.5.1.54
   D-Erythrose 4-phosphate + H2O + Phosphoenolpyruvate → 2-Dehydro-3-deoxy-D-arabino-heptonate 7-phosphate + Phosphate  (cytosol)
   Genes: WP_040329392.1

2. 3-dehydroquinate synthase, EC 4.2.3.4
   2-Dehydro-3-deoxy-D-arabino-heptonate 7-phosphate → 3-Dehydroquinate + Phosphate  (cytosol)
   Genes: WP_040329394.1

3. 3-dehydroquinate dehydratase, irreversible, EC 4.2.1.10
   3-Dehydroquinate → 3-Dehydroshikimate + H2O  (cytosol)
   Genes: WP_040329362.1

4. Shikimate dehydrogenase, EC 1.1.1.282
   3-Dehydroshikimate + H+ + NADPH ⇌ NADP+ + Shikimate  (cytosol)
   Genes: WP_040330749.1

5. Shikimate kinase, EC 2.7.1.71
   ATP + Shikimate → ADP + H+ + Shikimate 5-phosphate  (cytosol)
   Genes: WP_040329364.1

6. 3-phosphoshikimate 1-carboxyvinyltransferase, EC 2.5.1.19
   Phosphoenolpyruvate + Shikimate 5-phosphate ⇌ 5-O-(1-Carboxyvinyl)-3-phosphoshikimate + Phosphate  (cytosol)
   Genes: WP_040329390.1

7. Chorismate synthase, EC 4.2.3.5
   5-O-(1-Carboxyvinyl)-3-phosphoshikimate → Chorismate + Phosphate  (cytosol)
   Genes: WP_040329126.1

8. Chorismate mutase, EC 5.4.99.5
   Chorismate → Prephenate  (cytosol)
   Genes: WP_040328016.1 or WP_040329392.1 or WP_040329823.1

9. Prephenate dehydratase, EC 4.2.1.91
   H+ + Prephenate → CO2 + H2O + Phenylpyruvate  (cytosol)

10. Indolepyruvate ferredoxin oxidoreductase (phenylpyvurate)
   CoA + Phenylpyruvate + Ferredoxin (oxidized form 4:2) ⇌ CO2 + H+ + Phenylacetyl-CoA + Ferredoxin (reduced form 4:2)  (cytosol)
   Genes: WP_040330191.1 and WP_040330192.1

11. Indolepyruvate ferredoxin oxidoreductase (hydroxyphenylpyvurate)
   3-(4-Hydroxyphenyl)pyruvate + CoA + Ferredoxin (oxidized form 4:2) ⇌ CO2 + H+ + 4 Hydroxyphenylacetyl CoA C29H42N7O18P3S + Ferredoxin (reduced form 4:2)  (cytosol)
   Genes: WP_040330191.1 and WP_040330192.1

12. Indolepyruvate ferredoxin oxidoreductase
   CoA + Indolepyruvate + Ferredoxin (oxidized form 4:2) ⇌ CO2 + H+ + Ferredoxin (reduced form 4:2) + S-2-(indol-3-yl)acetyl-CoA  (cytosol)
   Genes: WP_040330191.1 and WP_040330192.1

13. Phenylalanine transaminase, EC 2.6.1.9
   2-Oxoglutarate + L-Phenylalanine ⇌ L-Glutamate + Phenylpyruvate  (cytosol)
   Genes: WP_034438650.1 or WP_040328649.1 or WP_040329817.1 or WP_040330578.1 or WP_051540531.1

14. Tyrosine transaminase, EC 2.6.1.1, 2.6.1.5, 2.6.1.57
   2-Oxoglutarate + L-Tyrosine ⇌ 3-(4-Hydroxyphenyl)pyruvate + L-Glutamate  (cytosol)
   Genes: WP_034438650.1 or WP_040328649.1 or WP_040330578.1 or WP_051540531.1

Subsystem: Tyrosine, Tryptophan, and Phenylalanine Metabolism